fluoroacetate and fluorothreonine biosynthesis in an organism or community that the file does not name
Subsystem of Generated from BioCyc Pathway/Genome Database (streppneumo/isp), a genome-scale metabolic model of an organism or community that the file does not name. It holds 5 reactions.
The model file names no subsystems; reactions are grouped by the subsystem or pathway that their identifiers have in BiGG, VMH, KEGG or MetaCyc, so a group may be only a fragment of its pathway.

1. 5'-deoxy-5'-fluoroadenosine phosphorylase (RXN-11743)
   5'-deoxy-5'-fluoroadenosine: C10H12N5O3F + phosphate: HO4P -> adenine: C5H5N5 + 5-fluoro-5-deoxy-D-ribose-1-phosphate: C5H8O7FP  (CCO-CYTOSOL)

2. 5-fluoro-5-deoxy-D-ribose-1-phosphate isomerase (RXN-11744)
   5-fluoro-5-deoxy-D-ribose-1-phosphate: C5H8O7FP -> 5-fluoro-5-deoxy-d-ribulose-1-phosphate: C5H8O7FP  (CCO-CYTOSOL)

3. 5-fluoro-5-deoxy-d-ribulose-1-phosphate aldolase (RXN-11745)
   5-fluoro-5-deoxy-d-ribulose-1-phosphate: C5H8O7FP -> fluoroacetaldehyde: C2H3OF + dihydroxyacetone phosphate: C3H5O6P  (CCO-CYTOSOL)

4. fluoroacetaldehyde:NAD+ oxidoreductase (RXN-11746)
   fluoroacetaldehyde: C2H3OF + H2O: H2O + NAD+: C21H26N7O14P2 -> fluoroacetate: C2H2O2F + NADH: C21H27N7O14P2 + 2 H+: H  (CCO-CYTOSOL)

5. fluoroacetaldehyde:L-threonine aldehydetransferase (RXN-11747)
   fluoroacetaldehyde: C2H3OF + L-threonine: C4H9NO3 -> acetaldehyde: C2H4O + 4-fluorothreonine: C4H8NO3F  (CCO-CYTOSOL)